# 2-Oxocarboxylic acid metabolism - Enterobacter adelaidei
KEGG pathway eax01210
Organism: Enterobacter adelaidei (Prokaryotes > Bacteria > Enterobacteria > Enterobacter)
Derived from the reference map by orthology, which does not show that the pathway is active here.
Only part of this genome's gene assignments is listed here.
Class: Pathway map

Valine/isoleucine biosynthesis, pyruvate => valine / 2-oxobutanoate => isoleucine (module M00019, complete in this genome)
1) Pyruvate => (S)-2-Acetolactate. (S)-2-Acetolactate + CO2 <=> 2 Pyruvate (R00226, EC 2.2.1.6). Catalysed by acetolactate synthase I/II/III large subunit: ilvB (AAHF05_00170), ilvI (AAHF05_03515), alsS (AAHF05_05470), ilvG (AAHF05_21685); acetolactate synthase I/III small subunit: ilvN (AAHF05_00175), ilvN (AAHF05_03520); acetolactate synthase II small subunit: ilvM (AAHF05_21680).
2) (S)-2-Acetolactate <=> 3-Hydroxy-3-methyl-2-oxobutanoic acid (R05071, EC 1.1.1.86). Catalysed by ketol-acid reductoisomerase: ilvC (AAHF05_21655).
3) 3-Hydroxy-3-methyl-2-oxobutanoic acid => (R)-2,3-Dihydroxy-3-methylbutanoate. (R)-2,3-Dihydroxy-3-methylbutanoate + NADP+ <=> 3-Hydroxy-3-methyl-2-oxobutanoic acid + NADPH + H+ (R04440, EC 1.1.1.86). Catalysed by ketol-acid reductoisomerase: ilvC.
  Alternative to steps 2-3: (S)-2-Acetolactate => (R)-2,3-Dihydroxy-3-methylbutanoate. (R)-2,3-Dihydroxy-3-methylbutanoate + NADP+ <=> (S)-2-Acetolactate + NADPH + H+ (R04439, EC 1.1.1.86). Catalysed by ketol-acid reductoisomerase: ilvC.
4) (R)-2,3-Dihydroxy-3-methylbutanoate => 3-Methyl-2-oxobutanoic acid. (R)-2,3-Dihydroxy-3-methylbutanoate <=> 3-Methyl-2-oxobutanoic acid + H2O (R04441, EC 4.2.1.9). Catalysed by dihydroxy-acid dehydratase: ilvD (AAHF05_21670).
5) 3-Methyl-2-oxobutanoic acid <=> L-Valine. L-Valine + 2-Oxoglutarate <=> 3-Methyl-2-oxobutanoic acid + L-Glutamate (R01214, EC 2.6.1.42). Catalysed by branched-chain amino acid aminotransferase: ilvE (AAHF05_21675).
6) New starting compound: 2-Oxobutanoate => (S)-2-Aceto-2-hydroxybutanoate. Pyruvate + 2-Oxobutanoate <=> (S)-2-Aceto-2-hydroxybutanoate + CO2 (R08648, EC 2.2.1.6). Catalysed by acetolactate synthase I/II/III large subunit: ilvB, ilvI, alsS, ilvG; acetolactate synthase I/III small subunit: ilvN; acetolactate synthase II small subunit: ilvM.
7) (S)-2-Aceto-2-hydroxybutanoate <=> (R)-3-Hydroxy-3-methyl-2-oxopentanoate (R05069, EC 1.1.1.86). Catalysed by ketol-acid reductoisomerase: ilvC.
8) (R)-3-Hydroxy-3-methyl-2-oxopentanoate => (R)-2,3-Dihydroxy-3-methylpentanoate. (R)-2,3-Dihydroxy-3-methylpentanoate + NADP+ <=> (R)-3-Hydroxy-3-methyl-2-oxopentanoate + NADPH + H+ (R05068, EC 1.1.1.86). Catalysed by ketol-acid reductoisomerase: ilvC.
9) (R)-2,3-Dihydroxy-3-methylpentanoate => (S)-3-Methyl-2-oxopentanoic acid. (R)-2,3-Dihydroxy-3-methylpentanoate <=> (S)-3-Methyl-2-oxopentanoic acid + H2O (R05070, EC 4.2.1.9). Catalysed by dihydroxy-acid dehydratase: ilvD.
10) (S)-3-Methyl-2-oxopentanoic acid <=> L-Isoleucine. L-Isoleucine + 2-Oxoglutarate <=> (S)-3-Methyl-2-oxopentanoic acid + L-Glutamate (R02199, EC 2.6.1.42). Catalysed by branched-chain amino acid aminotransferase: ilvE.

Citrate cycle, first carbon oxidation, oxaloacetate => 2-oxoglutarate (module M00010, complete in this genome)
1) Oxaloacetate + Acetyl-CoA => Citrate. Citrate + CoA <=> Acetyl-CoA + H2O + Oxaloacetate (R00351, EC 2.3.3.1). Catalysed by citrate synthase: AAHF05_06135.
2) Citrate => Isocitrate. Citrate <=> cis-Aconitate + H2O (R01325, EC 4.2.1.3). Catalysed by aconitate hydratase 2 / 2-methylisocitrate dehydratase: acnB (AAHF05_03735); aconitate hydratase A / 2-methylisocitrate dehydratase: acnA (AAHF05_12135). Then: Isocitrate <=> cis-Aconitate + H2O (R01900, EC 4.2.1.3). Catalysed by aconitate hydratase 2 / 2-methylisocitrate dehydratase: acnB; aconitate hydratase A / 2-methylisocitrate dehydratase: acnA. Alternatively: Citrate <=> Isocitrate (R01324, EC 4.2.1.3). Catalysed by aconitate hydratase 2 / 2-methylisocitrate dehydratase: acnB; aconitate hydratase A / 2-methylisocitrate dehydratase: acnA.
3) Isocitrate => 2-Oxoglutarate. Isocitrate + NADP+ <=> Oxalosuccinate + NADPH + H+ (R01899, EC 1.1.1.42). Catalysed by isocitrate dehydrogenase: icd (AAHF05_08835). Then: Oxalosuccinate <=> 2-Oxoglutarate + CO2 (R00268, EC 1.1.1.42). Catalysed by isocitrate dehydrogenase: icd. Alternatively: Isocitrate + NADP+ <=> 2-Oxoglutarate + CO2 + NADPH + H+ (R00267, EC 1.1.1.42). Catalysed by isocitrate dehydrogenase: icd.

Ornithine biosynthesis, glutamate => ornithine (module M00028, complete in this genome)
1) L-Glutamate => N-Acetyl-L-glutamate. Acetyl-CoA + L-Glutamate <=> CoA + N-Acetyl-L-glutamate (R00259, EC 2.3.1.1). Catalysed by amino-acid N-acetyltransferase: argA (AAHF05_18210).
2) N-Acetyl-L-glutamate => N-Acetyl-L-glutamate 5-phosphate. ATP + N-Acetyl-L-glutamate <=> ADP + N-Acetyl-L-glutamate 5-phosphate (R02649, EC 2.7.2.8). Catalysed by acetylglutamate kinase: argB (AAHF05_21790).
3) N-Acetyl-L-glutamate 5-phosphate => N-Acetyl-L-glutamate 5-semialdehyde. N-Acetyl-L-glutamate 5-semialdehyde + Orthophosphate + NADP+ <=> N-Acetyl-L-glutamate 5-phosphate + NADPH + H+ (R03443, EC 1.2.1.38). Catalysed by N-acetyl-gamma-glutamyl-phosphate reductase: argC (AAHF05_21795).
4) N-Acetyl-L-glutamate 5-semialdehyde => N-Acetylornithine. N-Acetylornithine + 2-Oxoglutarate <=> N-Acetyl-L-glutamate 5-semialdehyde + L-Glutamate (R02283, EC 2.6.1.11). Catalysed by acetylornithine/N-succinyldiaminopimelate aminotransferase: AAHF05_20735.
5) N-Acetylornithine => L-Ornithine. N-Acetylornithine + H2O <=> Acetate + L-Ornithine (R00669, EC 3.5.1.16). Catalysed by acetylornithine deacetylase: argE (AAHF05_21800).

Leucine biosynthesis, 2-oxoisovalerate => 2-oxoisocaproate (module M00432, complete in this genome)
1) 3-Methyl-2-oxobutanoic acid + Acetyl-CoA => alpha-Isopropylmalate. alpha-Isopropylmalate + CoA <=> Acetyl-CoA + 3-Methyl-2-oxobutanoic acid + H2O (R01213, EC 2.3.3.13). Catalysed by 2-isopropylmalate synthase: leuA (AAHF05_03505), leuA (AAHF05_17520).
2) alpha-Isopropylmalate => (2R,3S)-3-Isopropylmalate. alpha-Isopropylmalate <=> 2-Isopropylmaleate + H2O (R03968, EC 4.2.1.33). Catalysed by 3-isopropylmalate/(R)-2-methylmalate dehydratase large subunit: leuC (AAHF05_03495); 3-isopropylmalate/(R)-2-methylmalate dehydratase small subunit: leuD (AAHF05_03490). Then: (2R,3S)-3-Isopropylmalate <=> 2-Isopropylmaleate + H2O (R04001, EC 4.2.1.33). Catalysed by 3-isopropylmalate/(R)-2-methylmalate dehydratase large subunit: leuC; 3-isopropylmalate/(R)-2-methylmalate dehydratase small subunit: leuD.
3) (2R,3S)-3-Isopropylmalate => 4-Methyl-2-oxopentanoate. (2R,3S)-3-Isopropylmalate + NAD+ <=> (2S)-2-Isopropyl-3-oxosuccinate + NADH + H+ (R04426, EC 1.1.1.85). Catalysed by 3-isopropylmalate dehydrogenase: leuB (AAHF05_03500). Then: 4-Methyl-2-oxopentanoate + CO2 <=> (2S)-2-Isopropyl-3-oxosuccinate (R01652). Non-enzymatic.

Pyruvate oxidation, pyruvate => acetyl-CoA (module M00307, complete in this genome)
1) Pyruvate + Thiamin diphosphate => 2-(alpha-Hydroxyethyl)thiamine diphosphate. Pyruvate + Thiamin diphosphate <=> 2-(alpha-Hydroxyethyl)thiamine diphosphate + CO2 (R00014, EC 1.2.4.1, 2.2.1.6). Catalysed by pyruvate dehydrogenase E1 component: aceE (AAHF05_03700); acetolactate synthase I/II/III large subunit: ilvB, ilvI, alsS, ilvG; acetolactate synthase I/III small subunit: ilvN; acetolactate synthase II small subunit: ilvM.
2) 2-(alpha-Hydroxyethyl)thiamine diphosphate + Enzyme N6-(lipoyl)lysine <=> [Dihydrolipoyllysine-residue acetyltransferase] S-acetyldihydrolipoyllysine + Thiamin diphosphate (R03270, EC 1.2.4.1). Catalysed by pyruvate dehydrogenase E1 component: aceE.
3) [Dihydrolipoyllysine-residue acetyltransferase] S-acetyldihydrolipoyllysine => Acetyl-CoA + Enzyme N6-(dihydrolipoyl)lysine. Acetyl-CoA + Enzyme N6-(dihydrolipoyl)lysine <=> CoA + [Dihydrolipoyllysine-residue acetyltransferase] S-acetyldihydrolipoyllysine (R02569, EC 2.3.1.12). Catalysed by pyruvate dehydrogenase E2 component (dihydrolipoyllysine-residue acetyltransferase): aceF (AAHF05_03705).
  Alternative to steps 1-3: Pyruvate => Acetyl-CoA. Pyruvate + CoA + NAD+ <=> Acetyl-CoA + CO2 + NADH + H+ (R00209, EC 1.2.1.104). Catalysed by pyruvate dehydrogenase E1 component: aceE; dihydrolipoyl dehydrogenase: lpdA (AAHF05_03710); pyruvate dehydrogenase E2 component (dihydrolipoyllysine-residue acetyltransferase): aceF. Alternatively: 2 Reduced ferredoxin + Acetyl-CoA + CO2 + 2 H+ <=> 2 Oxidized ferredoxin + Pyruvate + CoA (R01196, EC 1.2.7.1). Catalysed by pyruvate-ferredoxin/flavodoxin oxidoreductase: nifJ (AAHF05_11840). Alternatively: Pyruvate + CoA + Oxidized flavodoxin <=> Acetyl-CoA + CO2 + Reduced flavodoxin (R10866, EC 1.2.8.1). Catalysed by pyruvate-ferredoxin/flavodoxin oxidoreductase: nifJ.
4) Enzyme N6-(dihydrolipoyl)lysine => Enzyme N6-(lipoyl)lysine. Enzyme N6-(dihydrolipoyl)lysine + NAD+ <=> Enzyme N6-(lipoyl)lysine + NADH + H+ (R07618, EC 1.8.1.4). Catalysed by dihydrolipoyl dehydrogenase: lpdA.

Ectoine biosynthesis, aspartate => ectoine (module M00033, partly present)
1) L-Aspartate => 4-Phospho-L-aspartate. ATP + L-Aspartate <=> ADP + 4-Phospho-L-aspartate (R00480, EC 2.7.2.4). Catalysed by aspartate kinase: lysC (AAHF05_01270).
2) 4-Phospho-L-aspartate => L-Aspartate 4-semialdehyde. L-Aspartate 4-semialdehyde + Orthophosphate + NADP+ <=> 4-Phospho-L-aspartate + NADPH + H+ (R02291, EC 1.2.1.11). Catalysed by aspartate-semialdehyde dehydrogenase: asd (AAHF05_10150), asd (AAHF05_21000).
3) L-Aspartate 4-semialdehyde => L-2,4-Diaminobutanoate. L-Glutamate + L-Aspartate 4-semialdehyde <=> 2-Oxoglutarate + L-2,4-Diaminobutanoate (R06977, EC 2.6.1.76). Catalysed by diaminobutyrate-2-oxoglutarate transaminase: AAHF05_14730.
4) L-2,4-Diaminobutanoate => N(gamma)-Acetyldiaminobutyrate. Reaction R06978.
5) N(gamma)-Acetyldiaminobutyrate => Ectoine. Reaction R06979.

Isoleucine biosynthesis, pyruvate => 2-oxobutanoate (module M00535, partly present)
1) Pyruvate => (R)-2-Methylmalate. Reaction R07399.
2) (R)-2-Methylmalate => 2-Methylmaleate. (R)-2-Methylmalate <=> 2-Methylmaleate + H2O (R03896, EC 4.2.1.35). Catalysed by 3-isopropylmalate/(R)-2-methylmalate dehydratase large subunit: leuC; 3-isopropylmalate/(R)-2-methylmalate dehydratase small subunit: leuD.
3) 2-Methylmaleate => D-erythro-3-Methylmalate. 2-Methylmaleate + H2O <=> D-erythro-3-Methylmalate (R03898, EC 4.2.1.35). Catalysed by 3-isopropylmalate/(R)-2-methylmalate dehydratase large subunit: leuC; 3-isopropylmalate/(R)-2-methylmalate dehydratase small subunit: leuD.
4) D-erythro-3-Methylmalate => 2-Oxobutanoate. 2-Oxobutanoate + CO2 + NADH + H+ <=> D-erythro-3-Methylmalate + NAD+ (R00994, EC 1.1.1.85). Catalysed by 3-isopropylmalate dehydrogenase: leuB.

Further reactions
  2-Oxoglutarate <=> L-Glutamate. L-Alanine + 2-Oxoglutarate <=> Pyruvate + L-Glutamate (R00258, EC 2.6.1.2). Catalysed by alanine-synthesizing transaminase: alaA (AAHF05_15325).
  Links 2-Oxoglutarate + L-Phenylalanine and L-Glutamate + Phenylpyruvate. L-Phenylalanine + 2-Oxoglutarate <=> Phenylpyruvate + L-Glutamate (R00694, EC 2.6.1.1). Catalysed by aspartate aminotransferase: aspC (AAHF05_07370).
  Links 2-Oxoglutarate + L-Tyrosine and L-Glutamate + 3-(4-Hydroxyphenyl)pyruvate. L-Tyrosine + 2-Oxoglutarate <=> 3-(4-Hydroxyphenyl)pyruvate + L-Glutamate (R00734, EC 2.6.1.1). Catalysed by aspartate aminotransferase: aspC.
  2-Oxoglutarate => Succinyl-CoA. 2-Oxoglutarate + CoA + NAD+ <=> Succinyl-CoA + CO2 + NADH + H+ (R08549, EC 1.2.1.105). Catalysed by 2-oxoglutarate dehydrogenase E1 component: sucA (AAHF05_06160); dihydrolipoyl dehydrogenase: lpdA; 2-oxoglutarate dehydrogenase E2 component (dihydrolipoamide succinyltransferase): odhB (AAHF05_06165).
  2-Oxoadipate => Glutaryl-CoA. 2-Oxoadipate + CoA + NAD+ <=> Glutaryl-CoA + CO2 + NADH + H+ (R01933, EC 1.2.1.-). Catalysed by dihydrolipoyl dehydrogenase: lpdA; 2-oxoglutarate dehydrogenase E2 component (dihydrolipoamide succinyltransferase): odhB.
  (S)-2-Acetolactate => (R)-Acetoin. (S)-2-Acetolactate <=> (R)-Acetoin + CO2 (R02948, EC 4.1.1.5). Catalysed by acetolactate decarboxylase: budA (AAHF05_05465).
  3-Methyl-2-oxobutanoic acid => 2-Methylpropanoyl-CoA. 3-Methyl-2-oxobutanoic acid + CoA + NAD+ <=> 2-Methylpropanoyl-CoA + CO2 + NADH + H+ (R01210, EC 1.2.1.25). Catalysed by dihydrolipoyl dehydrogenase: lpdA.
  2-Oxobutanoate <=> (S)-2-Aminobutanoate. (S)-2-Aminobutanoate + 2-Oxoglutarate <=> 2-Oxobutanoate + L-Glutamate (R10991, EC 2.6.1.42). Catalysed by branched-chain amino acid aminotransferase: ilvE.
  (S)-3-Methyl-2-oxopentanoic acid => (S)-2-Methylbutanoyl-CoA. (S)-3-Methyl-2-oxopentanoic acid + CoA + NAD+ <=> (S)-2-Methylbutanoyl-CoA + CO2 + NADH + H+ (R03171, EC 1.2.1.25). Catalysed by dihydrolipoyl dehydrogenase: lpdA.
  Oxaloacetate <=> L-Aspartate. L-Aspartate + 2-Oxoglutarate <=> Oxaloacetate + L-Glutamate (R00355, EC 2.6.1.1). Catalysed by aspartate aminotransferase: aspC.
  alpha-Isopropylmalate => (2R,3S)-3-Isopropylmalate. (2R,3S)-3-Isopropylmalate <=> alpha-Isopropylmalate (R10170, EC 4.2.1.33). Catalysed by 3-isopropylmalate/(R)-2-methylmalate dehydratase large subunit: leuC; 3-isopropylmalate/(R)-2-methylmalate dehydratase small subunit: leuD.
  (2R,3S)-3-Isopropylmalate => 4-Methyl-2-oxopentanoate. (2R,3S)-3-Isopropylmalate + NAD+ <=> 4-Methyl-2-oxopentanoate + CO2 + NADH + H+ (R10052, EC 1.1.1.85). Catalysed by 3-isopropylmalate dehydrogenase: leuB.
  4-Methyl-2-oxopentanoate <=> L-Leucine. L-Leucine + 2-Oxoglutarate <=> 4-Methyl-2-oxopentanoate + L-Glutamate (R01090, EC 2.6.1.42). Catalysed by branched-chain amino acid aminotransferase: ilvE.
  4-Methyl-2-oxopentanoate => 3-Methylbutanoyl-CoA. 4-Methyl-2-oxopentanoate + CoA + NAD+ <=> 3-Methylbutanoyl-CoA + CO2 + NADH + H+ (R01651, EC 1.2.1.25). Catalysed by dihydrolipoyl dehydrogenase: lpdA.
  2-(2'-Methylthio)ethylmalic acid <=> 3-(2'-Methylthio)ethylmalic acid (R08620, EC 4.2.1.170). Catalysed by 3-isopropylmalate/(R)-2-methylmalate dehydratase large subunit: leuC.
  Links 2-Oxo-5-methylthiopentanoic acid and Homomethionine. 2-Oxo-5-methylthiopentanoic acid + L-Amino acid <=> Homomethionine + 2-Oxo acid (R08622, EC 2.6.1.-). Catalysed by branched-chain amino acid aminotransferase: ilvE.
  2-(3'-Methylthio)propylmalic acid <=> 3-(3'-Methylthio)propylmalic acid (R08624, EC 4.2.1.170). Catalysed by 3-isopropylmalate/(R)-2-methylmalate dehydratase large subunit: leuC.
  Links 2-Oxo-6-methylthiohexanoic acid and Dihomomethionine. 2-Oxo-6-methylthiohexanoic acid + L-Amino acid <=> Dihomomethionine + 2-Oxo acid (R08626, EC 2.6.1.-). Catalysed by branched-chain amino acid aminotransferase: ilvE.
  2-(4'-Methylthio)butylmalic acid <=> 3-(4'-Methylthio)butylmalic acid (R08628, EC 4.2.1.170). Catalysed by 3-isopropylmalate/(R)-2-methylmalate dehydratase large subunit: leuC.
  2-(5'-Methylthio)pentylmalic acid <=> 3-(5'-Methylthio)pentylmalic acid (R08634, EC 4.2.1.170). Catalysed by 3-isopropylmalate/(R)-2-methylmalate dehydratase large subunit: leuC.
  2-(6'-Methylthio)hexylmalic acid <=> 3-(6'-Methylthio)hexylmalic acid (R08641, EC 4.2.1.170). Catalysed by 3-isopropylmalate/(R)-2-methylmalate dehydratase large subunit: leuC.
  2-(7'-Methylthio)heptylmalic acid <=> 3-(7'-Methylthio)heptylmalic acid (R08645, EC 4.2.1.170). Catalysed by 3-isopropylmalate/(R)-2-methylmalate dehydratase large subunit: leuC.

Modules complete in this genome
  Valine/isoleucine biosynthesis, pyruvate => valine / 2-oxobutanoate => isoleucine (M00019)
  Ornithine biosynthesis, glutamate => ornithine (M00028)
  Citrate cycle, first carbon oxidation, oxaloacetate => 2-oxoglutarate (M00010)
  Citrate cycle, second carbon oxidation, 2-oxoglutarate => oxaloacetate (M00011)
  Leucine biosynthesis, 2-oxoisovalerate => 2-oxoisocaproate (M00432)
  Pyruvate oxidation, pyruvate => acetyl-CoA (M00307)
